EMBL GEMs Lysinibacillus sphaericus LMG 22257: Valine, leucine and isoleucine degradation
Organism: Lysinibacillus sphaericus LMG 22257
7 reactions and 9 genes.
The model file names no subsystems; reactions are grouped by the subsystem or pathway that their identifiers have in BiGG, VMH, KEGG or MetaCyc, so a group may be only a fragment of its pathway.

reaction | equation | compartment | EC | gene rule | PMID
ECOAH12: 3-hydroxyacyl-CoA dehydratase (3-hydroxyisobutyryl-CoA) (mitochondria) | H2O + 2-Methylprop-2-enoyl-CoA → (S)-3-Hydroxyisobutyryl-CoA | cytosol | 4.2.1.17 | - | -
ECOAH9ir: 2 Methylprop 2 enoyl CoA  2 Methylbut 2 enoyl CoA | H2O + Trans-2-Methylbut-2-enoyl-CoA ⇌ (S)-3-Hydroxy-2-methylbutyryl-CoA | cytosol | 4.2.1.17 | WP_075527429.1 or WP_075528688.1 | -
HACD9: 3 hydroxyacyl CoA dehydrogenase  2 Methylacetoacetyl CoA | NAD+ + (S)-3-Hydroxy-2-methylbutyryl-CoA ⇌ H+ + NADH + 2-Methyl-3-acetoacetyl-CoA | cytosol | 1.1.1.35 | WP_075527076.1 | -
MACCOAT: 2-Methylacetyl-CoA thiolase | CoA + 2-Methyl-3-acetoacetyl-CoA → Acetyl-CoA + Propanoyl-CoA | cytosol | 2.3.1.9 | WP_075527077.1 or WP_075528338.1 | -
OIVD1r: 2-oxoisovalerate dehydrogenase (acylating; 4-methyl-2-oxopentaoate) | 4-Methyl-2-oxopentanoate + CoA + NAD+ → CO2 + NADH + Isovaleryl-CoA | cytosol | 1.2.1.25 | WP_075527943.1 and WP_075527944.1 and WP_075527945.1 and WP_075527946.1 | -
OIVD2: 2-oxoisovalerate dehydrogenase (acylating; 3-methyl-2-oxobutanoate) | 3-Methyl-2-oxobutanoate + CoA + NAD+ → CO2 + NADH + Isobutyryl-CoA | cytosol | 1.2.1.25 | WP_075527943.1 and WP_075527944.1 and WP_075527945.1 and WP_075527946.1 | -
OIVD3: 2-oxoisovalerate dehydrogenase (acylating; 3-methyl-2-oxopentanoate) | (S)-3-Methyl-2-oxopentanoate + CoA + NAD+ → CO2 + NADH + 2-Methylbutanoyl-CoA | cytosol | 1.2.1.25 | WP_075527943.1 and WP_075527944.1 and WP_075527945.1 and WP_075527946.1 | -

Genes: WP_075527429.1, WP_075528688.1, WP_075527076.1, WP_075527077.1, WP_075528338.1, WP_075527943.1, WP_075527944.1, WP_075527945.1, WP_075527946.1